Path2Models BMID000000140321: Taurine and hypotaurine metabolism
Organism: Marinithermus hydrothermalis (strain DSM 14884 / JCM 11576 / T1)
5 reactions and 10 genes.
The model assigns no subsystems; reactions are grouped by the KEGG pathway of their KEGG reaction, so a group may be only a fragment of its pathway. Arrows are two-way because the pipeline did not curate directions.

- H2O + L-alanine zwitterion + NAD(+) <-> H(+) + NADH(2-) + NH4(+) + pyruvate in the intracellular. L-Alanine:NAD+ oxidoreductase (deaminating) (EC 1.4.1.1), encoded by Marky_1253 or Marky_1509 or MetaCyc_GHEE_1286_MONOMER.
- H2O + NAD(+) + L-glutamate <-> H(+) + NADH(2-) + NH4(+) + 2-oxoglutarate in the intracellular. L-glutamate:NAD+ oxidoreductase (deaminating) (EC 1.4.1.2, 1.4.1.3, 1.4.1.4), encoded by Marky_0810 or Marky_0811 or Marky_0033.
- taurine + (5-L-Glutamyl)-peptide <-> a peptide + 5-Glutamyl-taurine in the intracellular. (5-L-glutamyl)-peptide:taurine 5-glutamyltransferase (EC 2.3.2.2), encoded by Marky_2236.
- acetyl phosphate(2-) + ADP <-> acetate + ATP in the intracellular. ATP:acetate phosphotransferase (EC 2.7.2.1, 2.7.2.15), encoded by Marky_1410 or MetaCyc_GHEE_1448_MONOMER.
- CoA + acetyl phosphate(2-) <-> acetyl-CoA(4-) + phosphate in the intracellular. acetyl-CoA:phosphate acetyltransferase (EC 2.3.1.8), encoded by MetaCyc_GHEE_1529_MONOMER.